One subsystem of AGORA2 Escherichia coli KTE211, a genome-scale metabolic model of Escherichia coli KTE211, version 2.01: 30 reactions and 53 genes.

1. 5-dehydro-D-gluconate reductase, EC 1.1.1.69
   5-Dehydro-D-gluconate + H+ + NADPH ⇌ D-gluconate + NADP+  (cytosol)
   Genes: A15W_RS21430 or WP_000998695.1
   MetaNetX MNXR7181

2. gluconokinase, EC 2.7.1.12
   ATP + D-gluconate → 6-Phospho-D-gluconate + ADP + H+  (cytosol)
   Genes: (WP_000108320.1 or A15W_RS03375 or A15W_RS21420) or (WP_000108320.1 or A15W_RS03375 or A15W_RS21420)
   Rhea 19436; KEGG R01737; MetaNetX MNXR100390

3. 6-phosphogluconate dehydratase, EC 4.2.1.12
   6-Phospho-D-gluconate → 2-Dehydro-3-deoxy-D-gluconate 6-phosphate + H2O  (cytosol)
   Genes: 1181757.3.2449_2.peg
   MetaNetX MNXR1874

4. 2-dehydro-3-deoxy-phosphogluconate aldolase, EC 4.1.2.14
   2-Dehydro-3-deoxy-D-gluconate 6-phosphate → Glyceraldehyde 3-phosphate + Pyruvate  (cytosol)

5. 2-Deoxy-D-ribose-5-phosphate acetaldehyde-lyase, EC 4.1.2.4
   2-deoxy-D-ribose 5-phosphate(2-) ⇌ Acetaldehyde + Glyceraldehyde 3-phosphate  (cytosol)
   Genes: A15W_RS20665
   MetaNetX MNXR50871

6. Transaldolase, EC 2.2.1.2
   Glyceraldehyde 3-phosphate + Sedoheptulose 7-phosphate ⇌ D-Erythrose 4-phosphate + D-Fructose 6-phosphate  (cytosol)
   Genes: 1181757.3.3071_41.peg or 1181757.3.515_41.peg
   KEGG R01827; MetaNetX MNXR104715

7. Sedoheptulose 1,7-bisphosphate D-glyceraldehyde-3-phosphate-lyase, EC 4.1.2.13
   Sedoheptulose 1,7-bisphosphate ⇌ Dihydroxyacetone phosphate + D-Erythrose 4-phosphate  (cytosol)
   Genes: A15W_RS06400 or A15W_RS10095 or WP_000440772.1
   MetaNetX MNXR2186

8. Transketolase, EC 2.2.1.1
   D-Erythrose 4-phosphate + D-xylulose 5-phosphate(2-) ⇌ D-Fructose 6-phosphate + Glyceraldehyde 3-phosphate  (cytosol)
   Genes: 1181757.3.1209_44.peg or 1181757.3.1210_43.peg or 1181757.3.3072_42.peg or 1181757.3.3525_42.peg or 1181757.3.4649_42.peg
   KEGG R01830; MetaNetX MNXR104869

9. D-xylulose-5-phosphate:thiamin diphosphate glycolaldehydetransferase
   H+ + Thiamine diphosphate + D-xylulose 5-phosphate(2-) ⇌ alpha,beta-Dihydroxyethyl-ThDP + Glyceraldehyde 3-phosphate  (cytosol)
   Genes: WP_000006816.1

10. Transketolase, EC 2.2.1.1
   alpha-D-Ribose 5-phosphate + D-xylulose 5-phosphate(2-) ⇌ Glyceraldehyde 3-phosphate + Sedoheptulose 7-phosphate  (cytosol)
   Genes: 1181757.3.1209_44.peg or 1181757.3.1210_43.peg or 1181757.3.3072_42.peg or 1181757.3.3525_42.peg or 1181757.3.4649_42.peg
   MetaNetX MNXR104868

11. ATPSedoheptulose 7-phosphate 1-phosphotransferase, EC 2.7.1.11
   ATP + Sedoheptulose 7-phosphate → ADP + H+ + Sedoheptulose 1,7-bisphosphate  (cytosol)
   Genes: A15W_RS00545
   MetaNetX MNXR4174

12. Phosphogluconate Dehydrogenase, EC 1.1.1.351, 1.1.1.44
   6-Phospho-D-gluconate + NADP+ → CO2 + NADPH + D-ribulose 5-phosphate(2-)  (cytosol)
   Genes: 1181757.3.2674_18.peg
   Rhea 10119; KEGG R01528; MetaNetX MNXR100389

13. Ribulose 5-Phosphate 3-Epimerase, EC 5.1.3.1
   D-ribulose 5-phosphate(2-) ⇌ D-xylulose 5-phosphate(2-)  (cytosol)
   Genes: (A15W_RS03640 or WP_000816280.1) or (A15W_RS10355 or WP_001100981.1)
   KEGG R01529; MetaNetX MNXR104083

14. Ribose-5-Phosphate Isomerase, EC 5.3.1.6
   alpha-D-Ribose 5-phosphate ⇌ D-ribulose 5-phosphate(2-)  (cytosol)
   Genes: 1181757.3.120_40.peg
   MetaNetX MNXR104084

15. Deoxyribokinase, EC 2.7.1.15
   ATP + 2-deoxy-D-ribose → 2-deoxy-D-ribose 5-phosphate(2-) + ADP + H+  (cytosol)
   Genes: WP_000285500.1 or A15W_RS01455 or WP_001545694.1 or A15W_RS21285 or WP_000621627.1 or WP_000350265.1 or A15W_RS20230
   Rhea 30874; KEGG R02750; MetaNetX MNXR97781

16. 2-Deoxy-D-Ribose 1-Phosphate 1, 5-Phosphomutase Ec:5.4.2.7
   2-Deoxy-D-ribose 1-phosphate ⇌ 2-deoxy-D-ribose 5-phosphate(2-)  (cytosol)
   Genes: (A15W_RS20655 or WP_000816471.1 or WP_000090646.1) or A15W_RS22025
   MetaNetX MNXR4396

17. glucose 6-phosphate dehydrogenase
   D-Glucose 6-phosphate + NADP+ → 6-phospho-D-glucono-1,5-lactone + H+ + NADPH  (cytosol)
   Genes: WP_000301727.1 or A15W_RS11450

18. 6-Phosphogluconolactonase, EC 3.1.1.31
   6-phospho-D-glucono-1,5-lactone + H2O → 6-Phospho-D-gluconate + H+  (cytosol)
   Genes: 1181757.3.1392_32.peg
   Rhea 12559; KEGG R02035; MetaNetX MNXR102539

19. Glucose dehydrogenase (ubiquinone-8 as acceptor), periplasmatic
   D-glucose [periplasm] + H2O [periplasm] + Ubiquinone-8 [cytosol] → D-gluconate [periplasm] + H+ [periplasm] + Ubiquinol-8 [cytosol]

20. beta-D-Glucose:quinone 1-oxoreductase (menaquinone)
   beta D-glucose + Menaquinone 8 ⇌ Gluconolactone + Menaquinol 8  (cytosol)
   Genes: 1181757.3.644_17.peg

21. beta-D-Glucose:quinone 1-oxoreductase (ubiquinone), irreversible
   beta D-glucose + Ubiquinone-8 → Gluconolactone + Ubiquinol-8  (cytosol)
   Genes: 1181757.3.644_17.peg

22. ATP:Sedoheptulose 1-Phosphotransferase, EC 2.7.1.3
   Sedoheptulose + ATP ⇌ Sedoheptulose 1-phosphate + ADP + H+  (cytosol)
   Genes: A15W_RS00215 or A15W_RS00025
   KEGG R03819

23. L-idonate 5-dehydrogenase, EC 1.1.1.264
   5-Dehydro-D-gluconate + H+ + NADH ⇌ L-Idonate + NAD+  (cytosol)
   Genes: (WP_001197414.1 or A15W_RS21425) or (A15W_RS21425 or WP_001197414.1)
   MetaNetX MNXR21918

24. L-indonate 5-dehydrogenase (NADP), EC 1.1.1.264
   5-Dehydro-D-gluconate + H+ + NADPH → L-Idonate + NADP+  (cytosol)
   Genes: (A15W_RS21425 or WP_001197414.1) or (WP_001197414.1 or A15W_RS21425)
   MetaNetX MNXR6719

25. Phosphopentomutase, EC 5.4.2.-, 5.4.2.2, 5.4.2.7
   alpha-D-Ribose 1-phosphate ⇌ alpha-D-Ribose 5-phosphate  (cytosol)
   Genes: (WP_000816471.1 or WP_000090646.1 or A15W_RS20655) or (WP_000775774.1 or A15W_RS13435) or A15W_RS22025
   MetaNetX MNXR103115

26. Phosphoribosylpyrophosphate Synthetase, EC 2.7.6.1
   ATP + alpha-D-Ribose 5-phosphate ⇌ AMP + H+ + 5-Phospho-alpha-D-ribose 1-diphosphate  (cytosol)
   Genes: A15W_RS13990 or WP_001298109.1
   MetaNetX MNXR103215

27. Ribokinase, EC 2.7.1.15
   ATP + D-ribose → ADP + H+ + alpha-D-Ribose 5-phosphate  (cytosol)
   Genes: A15W_RS21285 or WP_001545694.1 or WP_000621627.1 or WP_000350265.1 or A15W_RS20230 or A15W_RS01455 or WP_000285500.1
   MetaNetX MNXR103431

28. D-Ribulokinase, EC 2.7.1.47
   ATP + D-ribulose → ADP + H+ + D-ribulose 5-phosphate(2-)  (cytosol)
   Genes: (A15W_RS20240 or WP_000951882.1) or (A15W_RS10060 or WP_001195621.1)

29. L-ribulokinase (L-ribulose), EC 2.7.1.16
   ATP + L-Ribulose → ADP + H+ + L-Ribulose 5-phosphate  (cytosol)
   Genes: WP_000951882.1 or A15W_RS20240
   MetaNetX MNXR5448

30. Xylulokinase, EC 2.7.1.17
   ATP + D-xylulose → ADP + H+ + D-xylulose 5-phosphate(2-)  (cytosol)
   Genes: A15W_RS02695
   KEGG R01639; MetaNetX MNXR105255

Subsystem: Pentose phosphate pathway